L_lactis_3A (DriesClose/Validation-PaRMMoSaHN): androstenedione degradation
Organism: an organism or community that the file does not name
20 reactions and 3 genes.

reaction | equation | compartment | EC | gene rule | PMID
Succinyl-CoA:acetyl-CoA C-acyltransferase | CoA + 3-Oxoadipyl-CoA → Acetyl-CoA + Succinyl-CoA | cytosol | 2.3.1.9, 2.3.1.16 | EABAIN_08110 or EABAIN_09725 | -
acetyl-CoA:propanoyl-CoA 2-C-acetyltransferase | Acetyl-CoA + Propionyl-CoA ⇌ CoA + 2-Methylacetoacetyl-CoA | cytosol | 2.3.1.9, 2.3.1.16 | EABAIN_08110 or EABAIN_09725 | -
butanoyl-CoA:acetyl-CoA C-butanoyltransferase | Acetyl-CoA + Butyryl-CoA ⇌ CoA + 3-Oxohexanoyl-CoA | cytosol | 2.3.1.9, 2.3.1.16 | EABAIN_08110 or EABAIN_09725 | -
Octanoyl-CoA:acetyl-CoA C-acyltransferase | Acetyl-CoA + Octanoyl-CoA ⇌ CoA + 3-Oxodecanoyl-CoA | cytosol | 2.3.1.9, 2.3.1.16 | EABAIN_08110 or EABAIN_09725 | -
myristoyl-CoA:acetylCoA C-myristoyltransferase | Acetyl-CoA + Myristoyl-CoA ⇌ CoA + 3-Oxopalmitoyl-CoA | cytosol | 2.3.1.9, 2.3.1.16 | EABAIN_08110 or EABAIN_09725 | -
Decanoyl-CoA:acetyl-CoA C-acyltransferase | Acetyl-CoA + Decanoyl-CoA ⇌ CoA + 3-Oxododecanoyl-CoA | cytosol | 2.3.1.9, 2.3.1.16 | EABAIN_08110 or EABAIN_09725 | -
Hexanoyl-CoA:acetyl-CoA C-acyltransferase | Acetyl-CoA + Hexanoyl-CoA ⇌ CoA + 3-Oxooctanoyl-CoA | cytosol | 2.3.1.9, 2.3.1.16 | EABAIN_08110 or EABAIN_09725 | -
rxn03796 | CoA + Benzoyl acetyl-CoA ⇌ H+ + Acetyl-CoA + Benzoyl-CoA | cytosol | 2.3.1.9, 2.3.1.16 | EABAIN_08110 or EABAIN_09725 | -
Acyl-CoA:acetyl-CoA C-acyltransferase | Acetyl-CoA + Acyl-CoA ⇌ CoA + 3-Oxoacyl-CoA | cytosol | 2.3.1.9, 2.3.1.16 | EABAIN_08110 or EABAIN_09725 | -
Lauroyl-CoA:acetyl-CoA C-acyltransferase | Acetyl-CoA + Lauroyl-CoA ⇌ CoA + 3-Oxotetradecanoyl-CoA | cytosol | 2.3.1.9, 2.3.1.16 | EABAIN_08110 or EABAIN_09725 | -
rxn07681 | Acetyl-CoA + OPC6-CoA ⇌ CoA + 3-Oxo-OPC8-CoA | cytosol | 2.3.1.9, 2.3.1.16 | EABAIN_08110 or EABAIN_09725 | -
rxn07685 | Acetyl-CoA + OPC4-CoA ⇌ CoA + 3-Oxo-OPC6-CoA | cytosol | 2.3.1.9, 2.3.1.16 | EABAIN_08110 or EABAIN_09725 | -
rxn07689 | Acetyl-CoA + (+)-7-Isojasmonic acid CoA ⇌ CoA + 3-Oxo-OPC4-CoA | cytosol | 2.3.1.9, 2.3.1.16 | EABAIN_08110 or EABAIN_09725 | -
rxn07727 | Acetyl-CoA + (4Z,7Z,10Z,13Z,16Z,19Z)-Docosahexaenoyl-CoA ⇌ CoA + (6Z,9Z,12Z,15Z,18Z,21Z)-3-Oxotetracosahexa-6,9,12,15,18,21-enoyl-CoA | cytosol | 2.3.1.9, 2.3.1.16 | EABAIN_08110 or EABAIN_09725 | -
rxn07743 | Acetyl-CoA + (4Z,7Z,10Z,13Z,16Z)-Docosapentaenoyl-CoA ⇌ CoA + (6Z,9Z,12Z,15Z,18Z)-3-Oxotetracosapenta-6,9,12,15,18-enoyl-CoA | cytosol | 2.3.1.9, 2.3.1.16 | EABAIN_08110 or EABAIN_09725 | -
7-methyl-3-oxo-6-octenoyl-CoA:acetyl-CoA C-acyltransferase | CoA + 7-Methyl-3-oxo-6-octenoyl-CoA ⇌ Acetyl-CoA + 5-Methylhex-4-enoyl-CoA | cytosol | 2.3.1.9, 2.3.1.16 | EABAIN_08110 or EABAIN_09725 | -
3-methylcrotonyl-CoA:acetyl-CoA C-acyltransferase | CoA + 5-Methyl-3-oxo-4-hexenoyl-CoA ⇌ H+ + Acetyl-CoA + Dimethylacryloyl-CoA | cytosol | 2.3.1.9, 2.3.1.16 | EABAIN_08110 or EABAIN_09725 | -
acetyl-CoA C-acyltransferase, putative / 3-ketoacyl-CoA thiolase, putative | CoA + 3alpha,7alpha-Dihydroxy-5beta-24-oxocholestanoyl-CoA → Propionyl-CoA + Chenodeoxyglycocholoyl-CoA | cytosol | 2.3.1.9, 2.3.1.16 | EABAIN_08110 or EABAIN_09725 | -
3-ketoacyl-CoA thiolase | CoA + 3-Oxostearoyl-CoA → H+ + Acetyl-CoA + Palmitoyl-CoA | cytosol | 2.3.1.9, 2.3.1.16 | EABAIN_08110 or EABAIN_09725 | -
3-Hydroxy-2-methylpropanoate:NAD+ oxidoreductase | NAD + (2R)-3-hydroxy-2-methylpropanoate ⇌ H+ + NADH + (2S)-2-methyl-3-oxopropanoate | cytosol | 1.1.1.31 | EABAIN_12165 | -